Murein Recycling in Achromobacter xylosoxidans
Subsystem of Achromobacter xylosoxidans GCA_016403305.1 (cristalzucsd/Achromobacter_xylosoxidans), a genome-scale metabolic model of Achromobacter xylosoxidans. It holds 32 reactions and 24 genes.
The model file names no subsystems; reactions are grouped by the subsystem or pathway that their identifiers have in BiGG, VMH, KEGG or MetaCyc, so a group may be only a fragment of its pathway.

- H2O + Two disacharide linked murein units, pentapeptide crosslinked tetrapeptide (A2pm->D-ala) (middle of chain) => Two linked disacharide pentapeptide and tetrapeptide murein units (uncrosslinked, middle of chain) in the periplasm. Murein D,D-endopeptidase (murein5px4p) (periplasm), encoded by G_QQE58278__46__1 [QQE58278.1] or G_QQE60571__46__1 [QQE60571.1] or G_QQE56849__46__1 [QQE56849.1] or G_QQE55509__46__1 [QQE55509.1].
- H2O + Three disacharide linked murein units (tetrapeptide crosslinked tetrapeptide (A2pm->D-ala) & tetrapeptide corsslinked tetrapeptide (A2pm->D-ala)) (middle of chain) => Three disacharide linked murein units (tetrapeptide crosslinked tetrapeptide (A2pm->D-ala), one uncrosslinked tetrapaptide) (middle of chain) in the periplasm. Murein D,D-endopeptidase (murein4px4px4p) (periplasm), encoded by G_QQE58278__46__1 [QQE58278.1] or G_QQE60571__46__1 [QQE60571.1] or G_QQE56849__46__1 [QQE56849.1] or G_QQE55509__46__1 [QQE55509.1].
- Three disacharide linked murein units (tetrapeptide crosslinked tetrapeptide (A2pm->D-ala), one uncrosslinked tetrapaptide) (middle of chain) => N-Acetyl-D-glucosamine(anhydrous)N-Acetylmuramyl-tetrapeptide + Two disacharide linked murein units, tetrapeptide corsslinked tetrapeptide (A2pm->D-ala) (middle of chain) in the periplasm. Murein lytic transglycosylase (murein4px4p4p) (periplasm), encoded by G_QQE56173__46__1 [QQE56173.1] or G_QQE58116__46__1 [QQE58116.1] or G_QQE57092__46__1 [QQE57092.1] or G_QQE56016__46__1 [QQE56016.1].
- H2O + N-Acetyl-D-glucosamine(anhydrous)N-Acetylmuramyl-tetrapeptide => L-alanine-D-glutamate-meso-2,6-diaminoheptanedioate-D-alanine + N-Acetyl-D-glucosamine(anhydrous)N-Acetylmuramic acid in the periplasm. N-Acetyl-D-glucosamine(anhydrous)N-Acetylmuramyl-tetrapeptide amidase (periplasm), encoded by G_QQE56368__46__1 [QQE56368.1] or G_QQE56815__46__1 [QQE56815.1] or G_QQE55209__46__1 [QQE55209.1].
- H2O + L-alanine-D-glutamate-meso-2,6-diaminoheptanedioate-D-alanine => L-alanine-D-glutamate-meso-2,6-diaminoheptanedioate + D-Alanine in the periplasm. Tetrapeptide L,D-carboxypeptidase (periplasm), encoded by G_QQE56849__46__1 [QQE56849.1].
- L-alanine-D-glutamate-meso-2,6-diaminoheptanedioate [periplasm] + ATP [cytoplasm] + H2O [cytoplasm] => H+ [cytoplasm] + ADP [cytoplasm] + Phosphate [cytoplasm] + L-alanine-D-glutamate-meso-2,6-diaminoheptanedioate [cytoplasm]. Tripeptide (LalaDgluMdap) transport via ABC system (periplasm), encoded by (G_QQE60398__46__1 [QQE60398.1] and G_QQE57985__46__1 [QQE57985.1]) or (G_QQE57984__46__1 [QQE57984.1] and G_QQE58446__46__1 [QQE58446.1] and G_QQE57682__46__1 [QQE57682.1]).
- UDP-N-acetylmuramate + ATP + L-alanine-D-glutamate-meso-2,6-diaminoheptanedioate => H+ + ADP + Phosphate + UDP-N-acetylmuramoyl-L-alanyl-D-gamma-glutamyl-meso-2,6-diaminopimelate in the cytoplasm. UDP-N-acetylmuramate:L-alanyl-gamma-D-glutamyl-meso-diaminopimelate ligase, encoded by G_QQE56045__46__1 [QQE56045.1].
- H2O + L-alanine-D-glutamate-meso-2,6-diaminoheptanedioate => Meso-2,6-Diaminoheptanedioate + L-alanine-D-glutamate in the cytoplasm. L-alanyl-gamma-D-glutamyl-meso-diaminopimelate hydrolase, encoded by G_QQE58559__46__1 [QQE58559.1].
- H+ [periplasm] + N-Acetyl-D-glucosamine(anhydrous)N-Acetylmuramic acid [periplasm] => H+ [cytoplasm] + N-Acetyl-D-glucosamine(anhydrous)N-Acetylmuramic acid [cytoplasm]. GlcNAc-anhMurNAc transport in via proton symport (periplasm), encoded by G_QQE60688__46__1 [QQE60688.1].
- N-Acetyl-D-glucosamine(anhydrous)N-Acetylmuramic acid + H2O => N-Acetyl-D-glucosamine + 1,6-anhydrous-N-Acetylmuramate in the cytoplasm. N-Acetyl-D-glucosamine(anhydrous)N-Acetylmuramyl beta -1,4-N-acetylglucosaminidase, encoded by G_QQE59933__46__1 [QQE59933.1].
- ATP + H2O + 1,6-anhydrous-N-Acetylmuramate => H+ + N-acetylmuramate 6-phosphate + ADP in the cytoplasm. 1,6-anhydrous-N-Acetylmuramate kinase, encoded by G_QQE56088__46__1 [QQE56088.1].
- H2O + N-Acetyl-D-glucosamine(anhydrous)N-Acetylmuramyl-tetrapeptide => N-Acetyl-D-glucosamine(anhydrous)N-Acetylmuramyl-tripeptide + D-Alanine in the periplasm. N-Acetyl-D-glucosamine(anhydrous)N-Acetylmuramyl-tetrapeptide L,D-carboxypeptidase (periplasmic), encoded by G_QQE56849__46__1 [QQE56849.1].
- H2O + N-Acetyl-D-glucosamine(anhydrous)N-Acetylmuramyl-tripeptide => L-alanine-D-glutamate-meso-2,6-diaminoheptanedioate + N-Acetyl-D-glucosamine(anhydrous)N-Acetylmuramic acid in the periplasm. N-Acetyl-D-glucosamine(anhydrous)N-Acetylmuramyl-tripeptide amidase (periplasm), encoded by G_QQE56368__46__1 [QQE56368.1] or G_QQE56815__46__1 [QQE56815.1] or G_QQE55209__46__1 [QQE55209.1].
- H+ [periplasm] + N-Acetyl-D-glucosamine(anhydrous)N-Acetylmuramyl-tripeptide [periplasm] => H+ [cytoplasm] + N-Acetyl-D-glucosamine(anhydrous)N-Acetylmuramyl-tripeptide [cytoplasm]. GlcNAc-anhMurNAc tripeptide transport in via proton symport (periplasm), encoded by G_QQE60688__46__1 [QQE60688.1].
- N-Acetyl-D-glucosamine(anhydrous)N-Acetylmuramyl-tripeptide + H2O => 1,6-anhydrous-N-Acetylmuramyl-tripeptide + N-Acetyl-D-glucosamine in the cytoplasm. N-Acetyl-D-glucosamine(anhydrous)N-Acetylmuramyl-tripeptide beta -1,4-N-acetylglucosaminidase, encoded by G_QQE59933__46__1 [QQE59933.1].
- 1,6-anhydrous-N-Acetylmuramyl-tripeptide + H2O => 1,6-anhydrous-N-Acetylmuramate + L-alanine-D-glutamate-meso-2,6-diaminoheptanedioate in the cytoplasm. Anhydrous-N-Acetylmuramyl-tripeptide amidase, encoded by G_QQE54845__46__1 [QQE54845.1].
- N-Acetyl-D-glucosamine(anhydrous)N-Acetylmuramyl-tripeptide + H2O => N-Acetyl-D-glucosamine(anhydrous)N-Acetylmuramic acid + L-alanine-D-glutamate-meso-2,6-diaminoheptanedioate in the cytoplasm. N-Acetyl-D-glucosamine(anhydrous)N-Acetylmuramyl-tripeptide amidase, encoded by G_QQE54845__46__1 [QQE54845.1].
- H+ [periplasm] + N-Acetyl-D-glucosamine(anhydrous)N-Acetylmuramyl-tetrapeptide [periplasm] => H+ [cytoplasm] + N-Acetyl-D-glucosamine(anhydrous)N-Acetylmuramyl-tetrapeptide [cytoplasm]. GlcNAc-anhMurNAc tetrapeptide transport in via proton symport (periplasm), encoded by G_QQE60688__46__1 [QQE60688.1].
- N-Acetyl-D-glucosamine(anhydrous)N-Acetylmuramyl-tetrapeptide + H2O => N-Acetyl-D-glucosamine(anhydrous)N-Acetylmuramyl-tripeptide + D-Alanine in the cytoplasm. N-Acetyl-D-glucosamine(anhydrous)N-Acetylmuramyl-tetrapeptide L,D-carboxypeptidase, encoded by G_QQE58207__46__1 [QQE58207.1].
- N-Acetyl-D-glucosamine(anhydrous)N-Acetylmuramyl-tetrapeptide + H2O => N-Acetyl-D-glucosamine + 1,6-anhydrous-N-Acetylmuramyl-tetrapeptide in the cytoplasm. N-Acetyl-D-glucosamine(anhydrous)N-Acetylmuramyl-tetrapeptide beta -1,4-N-acetylglucosaminidase, encoded by G_QQE59933__46__1 [QQE59933.1].
- 1,6-anhydrous-N-Acetylmuramyl-tetrapeptide + H2O => 1,6-anhydrous-N-Acetylmuramyl-tripeptide + D-Alanine in the cytoplasm. Anhydrous-N-Acetylmuramyl-tetrapeptide L,D-carboxypeptidase, encoded by G_QQE58207__46__1 [QQE58207.1].
- 1,6-anhydrous-N-Acetylmuramyl-tetrapeptide + H2O => L-alanine-D-glutamate-meso-2,6-diaminoheptanedioate-D-alanine + 1,6-anhydrous-N-Acetylmuramate in the cytoplasm. Anhydrous-N-Acetylmuramyl-tetrapeptide amidase, encoded by G_QQE54845__46__1 [QQE54845.1].
- L-alanine-D-glutamate-meso-2,6-diaminoheptanedioate-D-alanine + H2O => D-Alanine + L-alanine-D-glutamate-meso-2,6-diaminoheptanedioate in the cytoplasm. Tetrapeptide L,D-carboxypeptidase, encoded by G_QQE58207__46__1 [QQE58207.1].
- UDP-N-acetylmuramate + ATP + L-alanine-D-glutamate-meso-2,6-diaminoheptanedioate-D-alanine => H+ + ADP + Phosphate + UDP-N-acetylmuramoyl-L-alanyl-D-gamma-glutamyl-meso-2,6-diaminopimelate-D-alanine in the cytoplasm. UDP-N-acetylmuramate:L-alanyl-gamma-D-glutamyl-meso-diaminopimelate-D-alanine ligase, encoded by G_QQE56045__46__1 [QQE56045.1].
- UDP-N-acetylmuramoyl-L-alanyl-D-gamma-glutamyl-meso-2,6-diaminopimelate-D-alanine + H2O => UDP-N-acetylmuramoyl-L-alanyl-D-gamma-glutamyl-meso-2,6-diaminopimelate + D-Alanine in the cytoplasm. UDP-N-acetylmuramoyl-L-alanyl-D-gamma-glutamyl-meso-2,6-diaminopimelate-D-alanine L,D-carboxypeptidase, encoded by G_QQE58207__46__1 [QQE58207.1].
- N-Acetyl-D-glucosamine(anhydrous)N-Acetylmuramyl-tetrapeptide + H2O => L-alanine-D-glutamate-meso-2,6-diaminoheptanedioate-D-alanine + N-Acetyl-D-glucosamine(anhydrous)N-Acetylmuramic acid in the cytoplasm. N-Acetyl-D-glucosamine(anhydrous)N-Acetylmuramyl-tetrapeptide amidase, encoded by G_QQE54845__46__1 [QQE54845.1].
- H2O + Two disacharide linked murein units, tetrapeptide corsslinked tetrapeptide (A2pm->D-ala) (middle of chain) => Two linked disacharide tetrapeptide murein units (uncrosslinked, middle of chain) in the periplasm. Murein D,D-endopeptidase (murein4px4p) (periplasm), encoded by G_QQE56849__46__1 [QQE56849.1] or G_QQE58278__46__1 [QQE58278.1] or G_QQE60571__46__1 [QQE60571.1] or G_QQE56089__46__1 [QQE56089.1].
- Two linked disacharide tetrapeptide murein units (uncrosslinked, middle of chain) => 2 N-Acetyl-D-glucosamine(anhydrous)N-Acetylmuramyl-tetrapeptide in the periplasm. Murein lytic transglycosylase (murein4p4p) (periplasm), encoded by G_QQE56173__46__1 [QQE56173.1] or G_QQE58116__46__1 [QQE58116.1] or G_QQE57092__46__1 [QQE57092.1] or G_QQE56016__46__1 [QQE56016.1].
- Two disacharide linked murein units, tripeptide crosslinked tetrapeptide (A2pm->D-ala) (middle of chain) + H2O => Two linked disacharide tetrapeptide and tripeptide murein units (uncrosslinked, middle of chain) in the periplasm. Murein D,D-endopeptidase (murein3px4p) (periplasm), encoded by G_QQE56849__46__1 [QQE56849.1] or G_QQE58278__46__1 [QQE58278.1] or G_QQE60571__46__1 [QQE60571.1] or G_QQE56089__46__1 [QQE56089.1].
- Two linked disacharide tetrapeptide and tripeptide murein units (uncrosslinked, middle of chain) => N-Acetyl-D-glucosamine(anhydrous)N-Acetylmuramyl-tetrapeptide + N-Acetyl-D-glucosamine(anhydrous)N-Acetylmuramyl-tripeptide in the periplasm. Murein lytic transglycosylase (murein4p3p) (periplasm), encoded by G_QQE56173__46__1 [QQE56173.1] or G_QQE58116__46__1 [QQE58116.1] or G_QQE57092__46__1 [QQE57092.1] or G_QQE56016__46__1 [QQE56016.1].
- H2O + Two disacharide linked murein units, tripeptide crosslinked tripeptide (A2pm->A2pm) (middle of chain) => Two linked disacharide tripeptide murein units (uncrosslinked, middle of chain) in the periplasm. Murein L,D-endopeptidase (murein3px3p) (periplasm), encoded by G_QQE58278__46__1 [QQE58278.1] or G_QQE56849__46__1 [QQE56849.1].
- Two linked disacharide tripeptide murein units (uncrosslinked, middle of chain) => 2 N-Acetyl-D-glucosamine(anhydrous)N-Acetylmuramyl-tripeptide in the periplasm. Murein lytic transglycosylase (murein3p3p) (periplasm), encoded by G_QQE56173__46__1 [QQE56173.1] or G_QQE58116__46__1 [QQE58116.1] or G_QQE57092__46__1 [QQE57092.1] or G_QQE56016__46__1 [QQE56016.1].

Genes: G_QQE58207__46__1, G_QQE60398__46__1, G_QQE57985__46__1, G_QQE57984__46__1, G_QQE58446__46__1, G_QQE57682__46__1, G_QQE56368__46__1, G_QQE56815__46__1, G_QQE55209__46__1, G_QQE56849__46__1, G_QQE59933__46__1, G_QQE56173__46__1, G_QQE58116__46__1, G_QQE57092__46__1, G_QQE56016__46__1, G_QQE58278__46__1, G_QQE60571__46__1, G_QQE55509__46__1, G_QQE56089__46__1, G_QQE56045__46__1, G_QQE54845__46__1, G_QQE56088__46__1, G_QQE60688__46__1, G_QQE58559__46__1